Exchange and demand reactions in Mycobacterium tuberculosis H37Rv
Subsystem of GSMNTB1_1 (Braden-Griebel/mycogeneexplorer), a genome-scale metabolic model of Mycobacterium tuberculosis H37Rv. It holds 42 reactions.

Boundary reactions, cytosol, leaves the system: BIOMASS; NO2.
Boundary reactions, cytosol, both ways: NH3; O2; CO2; 3-(3aS,4S,5R,7aS)-5-hydroxy-7a-methyl-1-oxo-octahydro-1H-indene-4-carboxylate.
Boundary reactions, cytosol, closed by default: FOR; GLYCOLATE; AC; ACAL; AN; CITR; GL; GN; HYXN; NAC; T3; Urea; XAN; PROPANOATE; Hexanoate; HEXACOSANOATE; tetracosanoate; TETRADECANOATE; EICOSANOATE; PENTADECANOATE; HEPTADECANOATE; NONADECANOATE; HEXADECANOATE; 9_HEXADECENOATE; 9_OCTADECENOATE; PENTADECANOATE; DODECANOATE; TAGcat; PHOSPHATIDYLCHOLINE; BIOT; CO_II; MO2; BSA; ELECTROPHILE[X]; H2X; N_ACETYL_S_CONJUGATE.